# Cardiolipin Biosynthesis CL(i-13:0/i-13:0/i-18:0/i-14:0) (SMP0057430, PW058351)

Organism: Homo sapiens
Category: Disease

## Description
Cardiolipin (CL) is an important component of the inner mitochondrial membrane where it constitutes about 20% of the total lipid composition. It is essential for the optimal function of numerous enzymes that are involved in mitochondrial energy metabolism. (Wikipedia) Cardiolipin biosynthesis occurs mainly in the mitochondria, but there also exists an alternative synthesis route for CDP-diacylglycerol that takes place in the endoplasmic reticulum. This second route may supplement this pathway. All membrane-localized enzymes are coloured dark green in the image. First, dihydroxyacetone phosphate (or glycerone phosphate) from glycolysis is used by the cytosolic enzyme glycerol-3-phosphate dehydrogenase [NAD(+)] to synthesize sn-glycerol 3-phosphate. Second, the mitochondrial outer membrane enzyme glycerol-3-phosphate acyltransferase esterifies an acyl-group to the sn-1 position of sn-glycerol 3-phosphate to form 1-acyl-sn-glycerol 3-phosphate (lysophosphatidic acid or LPA). Third, the enzyme 1-acyl-sn-glycerol-3-phosphate acyltransferase converts LPA into phosphatidic acid (PA or 1,2-diacyl-sn-glycerol 3-phosphate) by esterifying an acyl-group to the sn-2 position of the glycerol backbone. PA is then transferred to the inner mitochondrial membrane to continue cardiolipin synthesis. Fourth, magnesium-dependent phosphatidate cytidylyltransferase catalyzes the conversion of PA into CDP-diacylglycerol. Fifth, CDP-diacylglycerol--glycerol-3-phosphate 3-phosphatidyltransferase synthesizes phosphatidylglycerophosphate (PGP). Sixth, phosphatidylglycerophosphatase and protein-tyrosine phosphatase dephosphorylates PGP to form phosphatidylglycerol (PG). Last, cardiolipin synthase catalyzes the synthesis of cardiolipin by transferring a phosphatidyl group from a second CDP-diacylglycerol to PG. It requires a divalent metal cation cofactor. Newly synthesized cardiolipins undergo remodeling, a process carried out by the enzyme tafazzin. A mutated tafazzin gene disrupts this post-synthetic remodeling and causes Barth syndrome (BTHS), an X-linked human disease (PMID: 16973164). BTHS patients seem to lack acyl specificity and consequently, many potential cardiolipin species can exist (PMID: 16226238).

## Steps
1. NADH + Dihydroxyacetone phosphate + Hydrogen Ion => NAD + Glycerol 3-phosphate; catalysed by Glycerol-3-phosphate dehydrogenase [NAD(+)], cytoplasmic (GPD1)
2. Isotridecanoyl-CoA + Glycerol 3-phosphate => Coenzyme A + LPA(i-13:0/0:0); catalysed by Glycerol-3-phosphate acyltransferase 1, mitochondrial (GPAM)
3. LPA(i-13:0/0:0) + Isotridecanoyl-CoA => Coenzyme A + PA(i-13:0/i-13:0); catalysed by 1-acyl-sn-glycerol-3-phosphate acyltransferase epsilon (AGPAT5)
4. Cytidine triphosphate + PA(i-13:0/i-13:0) => CDP-DG(i-13:0/i-13:0) + Pyrophosphate; catalysed by Phosphatidate cytidylyltransferase 2 (CDS2); EC 2.7.7.41
5. CDP-DG(i-13:0/i-13:0) + Glycerol 3-phosphate => Cytidine monophosphate + PGP(i-13:0/i-13:0); catalysed by CDP-diacylglycerol--glycerol-3-phosphate 3-phosphatidyltransferase, mitochondrial (PGS1); EC 2.7.8.5
6. Water + PGP(i-13:0/i-13:0) => Phosphate + PG(i-13:0/i-13:0); catalysed by Phosphatidylglycerophosphatase and protein-tyrosine phosphatase 1 (PTPMT1)
7. CDP-DG(i-18:0/i-14:0) + PG(i-13:0/i-13:0) => Cytidine monophosphate + CL(i-13:0/i-13:0/i-18:0/i-14:0); catalysed by Cardiolipin synthase (CRLS1)

## Linked pathways
Glycolysis via Dihydroxyacetone phosphate

## Proteins
Phosphatidate cytidylyltransferase 2 (CDS2, O95674); Cardiolipin synthase (CRLS1, Q9UJA2); CDP-diacylglycerol--glycerol-3-phosphate 3-phosphatidyltransferase, mitochondrial (PGS1, Q32NB8); Glycerol-3-phosphate acyltransferase 1, mitochondrial (GPAM, Q9HCL2); Glycerol-3-phosphate dehydrogenase [NAD(+)], cytoplasmic (GPD1, P21695); Phosphatidylglycerophosphatase and protein-tyrosine phosphatase 1 (PTPMT1, Q8WUK0); 1-acyl-sn-glycerol-3-phosphate acyltransferase epsilon (AGPAT5, Q9NUQ2)

## Metabolites
CDP-DG(i-13:0/i-13:0); CDP-DG(i-18:0/i-14:0); CL(i-13:0/i-13:0/i-18:0/i-14:0); Coenzyme A; Cytidine monophosphate; Cytidine triphosphate; Dihydroxyacetone phosphate; Glycerol 3-phosphate; Hydrogen Ion; Isotridecanoyl-CoA; LPA(i-13:0/0:0); NAD; NADH; PA(i-13:0/i-13:0); PG(i-13:0/i-13:0); PGP(i-13:0/i-13:0); Phosphate; Pyrophosphate; Water

## References
PMID 16678169, PMID 21173190, PMID 22409430, PMID 18238778, PMID 16460752, PMID 24549054, PMID 7772607, PMID 14702039, PMID 17974005